Carbon metabolism - Bartonella vinsonii subsp. berkhoffii
KEGG pathway bvn01200
Organism: Bartonella vinsonii subsp. berkhoffii (Prokaryotes > Bacteria > Alphaproteobacteria > Bartonella)
Projected from a reference pathway through KEGG orthologs, so not all of it need apply to this organism.
Class: Pathway map

Carbon metabolism is the most basic aspect of life. This map presents an overall view of central carbon metabolism, where the number of carbons is shown for each compound denoted by a circle, excluding a cofactor (CoA, CoM, THF, or THMPT) that is replaced by an asterisk. The map contains carbon utilization pathways of glycolysis (map00010), pentose phosphate pathway (map00030), and citrate cycle (map00020), and six known carbon fixation pathways (map00710 and map00720) as well as some pathways of methane metabolism (map00680). The six carbon fixation pathways are: (1) reductive pentose phosphate cycle (Calvin cycle) in plants and cyanobacteria that perform oxygenic photosynthesis, (2) reductive citrate cycle in photosynthetic green sulfur bacteria and some chemolithoautotrophs, (3) 3-hydroxypropionate bi-cycle in photosynthetic green nonsulfur bacteria, two variants of 4-hydroxybutyrate pathways in Crenarchaeota called (4) hydroxypropionate-hydroxybutyrate cycle and (5) dicarboxylate-hydroxybutyrate cycle, and (6) reductive acetyl-CoA pathway in methanogenic bacteria.

Citrate cycle (TCA cycle, Krebs cycle) (module M00009, complete in this genome)
(1) Acetyl-CoA + Oxaloacetate <=> Citrate. Citrate + CoA <=> Acetyl-CoA + H2O + Oxaloacetate (R00351, EC 2.3.3.1). Catalysed by citrate synthase: gltA (BVwin_03910).
(2) Citrate => Isocitrate. Citrate <=> cis-Aconitate + H2O (R01325, EC 4.2.1.3). Catalysed by aconitate hydratase A / 2-methylisocitrate dehydratase: acnA (BVwin_01040). Then: Isocitrate <=> cis-Aconitate + H2O (R01900, EC 4.2.1.3). Catalysed by aconitate hydratase A / 2-methylisocitrate dehydratase: acnA. Alternatively: Citrate <=> Isocitrate (R01324, EC 4.2.1.3). Catalysed by aconitate hydratase A / 2-methylisocitrate dehydratase: acnA.
(3) Isocitrate => 2-Oxoglutarate. Isocitrate + NADP+ <=> Oxalosuccinate + NADPH + H+ (R01899, EC 1.1.1.42). Catalysed by isocitrate dehydrogenase: icdA (BVwin_08810). Then: Oxalosuccinate <=> 2-Oxoglutarate + CO2 (R00268, EC 1.1.1.42). Catalysed by isocitrate dehydrogenase: icdA. Alternatively: Isocitrate + NADP+ <=> 2-Oxoglutarate + CO2 + NADPH + H+ (R00267, EC 1.1.1.42). Catalysed by isocitrate dehydrogenase: icdA.
(4) 2-Oxoglutarate + Enzyme N6-(lipoyl)lysine => [Dihydrolipoyllysine-residue succinyltransferase] S-succinyldihydrolipoyllysine. 2-Oxoglutarate + Thiamin diphosphate <=> 3-Carboxy-1-hydroxypropyl-ThPP + CO2 (R00621, EC 1.2.4.2). Catalysed by 2-oxoglutarate dehydrogenase E1 component: sucA (BVwin_15090). Then: 3-Carboxy-1-hydroxypropyl-ThPP + Enzyme N6-(lipoyl)lysine <=> [Dihydrolipoyllysine-residue succinyltransferase] S-succinyldihydrolipoyllysine + Thiamin diphosphate (R03316, EC 1.2.4.2). Catalysed by 2-oxoglutarate dehydrogenase E1 component: sucA. Alternatively: 2-Oxoglutarate + Enzyme N6-(lipoyl)lysine <=> [Dihydrolipoyllysine-residue succinyltransferase] S-succinyldihydrolipoyllysine + CO2 (R01700, EC 1.2.4.2). Catalysed by 2-oxoglutarate dehydrogenase E1 component: sucA.
(5) [Dihydrolipoyllysine-residue succinyltransferase] S-succinyldihydrolipoyllysine => Succinyl-CoA + Enzyme N6-(dihydrolipoyl)lysine. Succinyl-CoA + Enzyme N6-(dihydrolipoyl)lysine <=> CoA + [Dihydrolipoyllysine-residue succinyltransferase] S-succinyldihydrolipoyllysine (R02570, EC 2.3.1.61). Catalysed by 2-oxoglutarate dehydrogenase E2 component (dihydrolipoamide succinyltransferase): sucB (BVwin_15080).
(6) Enzyme N6-(dihydrolipoyl)lysine => Enzyme N6-(lipoyl)lysine. Enzyme N6-(dihydrolipoyl)lysine + NAD+ <=> Enzyme N6-(lipoyl)lysine + NADH + H+ (R07618, EC 1.8.1.4). Catalysed by dihydrolipoyl dehydrogenase: pdhD1 (BVwin_05170), pdhD2 (BVwin_15070).
(7) Succinyl-CoA <=> Succinate. ATP + Succinate + CoA <=> ADP + Orthophosphate + Succinyl-CoA (R00405, EC 6.2.1.5). Catalysed by succinyl-CoA synthetase alpha subunit: sucD (BVwin_15100); succinyl-CoA synthetase beta subunit: sucC (BVwin_15110).
(8) Succinate <=> Fumarate. Quinone + Succinate <=> Hydroquinone + Fumarate (R02164, EC 1.3.5.1). Catalysed by succinate dehydrogenase flavoprotein subunit: sdhA (BVwin_14300); succinate dehydrogenase iron-sulfur subunit: sdhB (BVwin_14290); succinate dehydrogenase cytochrome b subunit: sdhC (BVwin_14320); succinate dehydrogenase membrane anchor subunit: sdhD (BVwin_14310).
(9) Fumarate <=> (S)-Malate. (S)-Malate <=> Fumarate + H2O (R01082, EC 4.2.1.2). Catalysed by fumarate hydratase, class II: fumC (BVwin_12440).
(10) (S)-Malate <=> Oxaloacetate. (S)-Malate + NAD+ <=> Oxaloacetate + NADH + H+ (R00342, EC 1.1.1.37). Catalysed by malate dehydrogenase: mdh (BVwin_15120).

Glycolysis, core module involving three-carbon compounds (module M00002, complete in this genome)
(1) Glycerone phosphate <=> D-Glyceraldehyde 3-phosphate. D-Glyceraldehyde 3-phosphate <=> Glycerone phosphate (R01015, EC 5.3.1.1). Catalysed by triosephosphate isomerase (TIM): tpiA (BVwin_05060).
(2) D-Glyceraldehyde 3-phosphate <=> 3-Phospho-D-glyceroyl phosphate. D-Glyceraldehyde 3-phosphate + Orthophosphate + NAD+ <=> 3-Phospho-D-glyceroyl phosphate + NADH + H+ (R01061, EC 1.2.1.12). Catalysed by glyceraldehyde 3-phosphate dehydrogenase (phosphorylating): gapA (BVwin_13620).
(3) 3-Phospho-D-glyceroyl phosphate <=> 3-Phospho-D-glycerate. ATP + 3-Phospho-D-glycerate <=> ADP + 3-Phospho-D-glyceroyl phosphate (R01512, EC 2.7.2.3). Catalysed by phosphoglycerate kinase: pgk (BVwin_13610).
(4) 3-Phospho-D-glycerate <=> 2-Phospho-D-glycerate. 2-Phospho-D-glycerate <=> 3-Phospho-D-glycerate (R01518, EC 5.4.2.11). Catalysed by 2,3-bisphosphoglycerate-dependent phosphoglycerate mutase: gpmA (BVwin_10700).
(5) 2-Phospho-D-glycerate <=> Phosphoenolpyruvate. 2-Phospho-D-glycerate <=> Phosphoenolpyruvate + H2O (R00658, EC 4.2.1.11). Catalysed by enolase 1/2/3: eno (BVwin_05100).
(6) Phosphoenolpyruvate => Pyruvate. ATP + Pyruvate <=> ADP + Phosphoenolpyruvate (R00200, EC 2.7.1.40). Catalysed by pyruvate kinase: pyk (BVwin_13680).

Pentose phosphate pathway, non-oxidative phase, fructose-6P => ribose-5P (module M00007, complete in this genome)
(1) D-Fructose 6-phosphate + D-Glyceraldehyde 3-phosphate <=> D-Erythrose 4-phosphate + D-Xylulose 5-phosphate (R01067, EC 2.2.1.1). Catalysed by transketolase: tktB (BVwin_13630).
(2) D-Erythrose 4-phosphate + D-Fructose 6-phosphate <=> Sedoheptulose 7-phosphate + D-Glyceraldehyde 3-phosphate. Sedoheptulose 7-phosphate + D-Glyceraldehyde 3-phosphate <=> D-Erythrose 4-phosphate + D-Fructose 6-phosphate (R08575, EC 2.2.1.2). Catalysed by transaldolase: talC (BVwin_13920).
(3) Sedoheptulose 7-phosphate + D-Glyceraldehyde 3-phosphate <=> D-Ribose 5-phosphate + D-Xylulose 5-phosphate (R01641, EC 2.2.1.1). Catalysed by transketolase: tktB.
(4) D-Xylulose 5-phosphate <=> D-Ribulose 5-phosphate. D-Ribulose 5-phosphate <=> D-Xylulose 5-phosphate (R01529, EC 5.1.3.1). Catalysed by ribulose-phosphate 3-epimerase: rpe (BVwin_08500).
(5) D-Ribulose 5-phosphate <=> D-Ribose 5-phosphate. D-Ribose 5-phosphate <=> D-Ribulose 5-phosphate (R01056, EC 5.3.1.6). Catalysed by ribose 5-phosphate isomerase A: rpiA (BVwin_03940).

Glycine cleavage system (module M00621, complete in this genome)
(1) Glycine + Lipoylprotein <=> [Protein]-S8-aminomethyldihydrolipoyllysine + CO2 (R03425, EC 1.4.4.2). Catalysed by glycine cleavage system P protein (glycine dehydrogenase): gcvP (BVwin_11670).
(2) [Protein]-S8-aminomethyldihydrolipoyllysine + Tetrahydrofolate <=> Dihydrolipoylprotein + 5,10-Methylenetetrahydrofolate + Ammonia (R04125, EC 2.1.2.10). Catalysed by glycine cleavage system T protein (aminomethyltransferase): gcvT (BVwin_11690).
(3) Dihydrolipoylprotein => Lipoylprotein. Dihydrolipoylprotein + NAD+ <=> Lipoylprotein + NADH + H+ (R03815, EC 1.8.1.4). Catalysed by dihydrolipoyl dehydrogenase: pdhD1, pdhD2.
(4) From the substrate of step 2: Glycine + Tetrahydrofolate => Ammonia + 5,10-Methylenetetrahydrofolate. Glycine + Tetrahydrofolate + NAD+ <=> 5,10-Methylenetetrahydrofolate + Ammonia + CO2 + NADH + H+ (R01221, EC 1.4.1.27). Catalysed by glycine cleavage system P protein (glycine dehydrogenase): gcvP; dihydrolipoyl dehydrogenase: pdhD1, pdhD2; glycine cleavage system T protein (aminomethyltransferase): gcvT; glycine cleavage system H protein: gcvH (BVwin_11680).

CAM (Crassulacean acid metabolism), light (module M00169, complete in this genome)
(1) (S)-Malate <=> Pyruvate + CO2. (S)-Malate + NADP+ <=> Pyruvate + CO2 + NADPH + H+ (R00216, EC 1.1.1.40). Catalysed by malate dehydrogenase (oxaloacetate-decarboxylating)(NADP+): maeB1 (BVwin_00910), maeB2 (BVwin_08240).
(2) Pyruvate => Phosphoenolpyruvate. ATP + Pyruvate + Orthophosphate <=> AMP + Phosphoenolpyruvate + Diphosphate (R00206, EC 2.7.9.1). Catalysed by pyruvate, orthophosphate dikinase: ppdK (BVwin_03560).

Reductive pentose phosphate cycle (Calvin cycle) (module M00165, partly present)
(1) CO2 + D-Ribulose 1,5-bisphosphate => 3-Phospho-D-glycerate. Reaction R00024. No gene is listed for this step.
(2) 3-Phospho-D-glycerate <=> 3-Phospho-D-glyceroyl phosphate. Reaction R01512 (pgk), as in step 3 of module M00002.
(3) 3-Phospho-D-glyceroyl phosphate <=> D-Glyceraldehyde 3-phosphate. Reaction R01061 (gapA), as in step 2 of module M00002.
(4) D-Glyceraldehyde 3-phosphate <=> Glycerone phosphate. Reaction R01015 (tpiA), as in step 1 of module M00002.
(5) D-Glyceraldehyde 3-phosphate + Glycerone phosphate <=> D-Fructose 1,6-bisphosphate. D-Fructose 1,6-bisphosphate <=> Glycerone phosphate + D-Glyceraldehyde 3-phosphate (R01068, EC 4.1.2.13). Catalysed by fructose-bisphosphate aldolase, class I: fbaB (BVwin_13600).
(6) D-Fructose 1,6-bisphosphate => D-Fructose 6-phosphate. D-Fructose 1,6-bisphosphate + H2O <=> D-Fructose 6-phosphate + Orthophosphate (R00762, EC 3.1.3.11). Catalysed by fructose-1,6-bisphosphatase II / sedoheptulose-1,7-bisphosphatase: glpX (BVwin_08790).
(7) D-Fructose 6-phosphate + D-Glyceraldehyde 3-phosphate <=> D-Erythrose 4-phosphate + D-Xylulose 5-phosphate. Reaction R01067 (tktB), as in step 1 of module M00007.
(8) D-Erythrose 4-phosphate + Glycerone phosphate => Sedoheptulose 1,7-bisphosphate. Sedoheptulose 1,7-bisphosphate <=> Glycerone phosphate + D-Erythrose 4-phosphate (R01829, EC 4.1.2.13). Catalysed by fructose-bisphosphate aldolase, class I: fbaB.
(9) From the product of step 7: D-Erythrose 4-phosphate + D-Fructose 6-phosphate <=> Sedoheptulose 7-phosphate + D-Glyceraldehyde 3-phosphate. Reaction R08575 (talC), as in step 2 of module M00007.
(10) From the product of step 8: Sedoheptulose 1,7-bisphosphate => Sedoheptulose 7-phosphate. Sedoheptulose 1,7-bisphosphate + H2O <=> Sedoheptulose 7-phosphate + Orthophosphate (R01845, EC 3.1.3.11, 3.1.3.37). Catalysed by fructose-1,6-bisphosphatase II / sedoheptulose-1,7-bisphosphatase: glpX.
(11) Sedoheptulose 7-phosphate + D-Glyceraldehyde 3-phosphate <=> D-Ribose 5-phosphate + D-Xylulose 5-phosphate. Reaction R01641 (tktB), as in step 3 of module M00007.
(12) D-Ribose 5-phosphate <=> D-Ribulose 5-phosphate. Reaction R01056 (rpiA), as in step 5 of module M00007.
(13) From the product of step 11: D-Xylulose 5-phosphate <=> D-Ribulose 5-phosphate. Reaction R01529 (rpe), as in step 4 of module M00007.
(14) D-Ribulose 5-phosphate => D-Ribulose 1,5-bisphosphate. Reaction R01523. No gene is listed for this step.

Pentose phosphate pathway (Pentose phosphate cycle) (module M00004, partly present)
(1) beta-D-Glucose 6-phosphate => D-Glucono-1,5-lactone 6-phosphate. beta-D-Glucose 6-phosphate + NADP+ <=> D-Glucono-1,5-lactone 6-phosphate + NADPH + H+ (R02736, EC 1.1.1.363, 1.1.1.49). Catalysed by glucose-6-phosphate 1-dehydrogenase: zwf (BVwin_02880). Alternatively: beta-D-Glucose 6-phosphate + NAD+ <=> D-Glucono-1,5-lactone 6-phosphate + NADH + H+ (R10907, EC 1.1.1.363). Catalysed by glucose-6-phosphate 1-dehydrogenase: zwf.
(2) D-Glucono-1,5-lactone 6-phosphate => 6-Phospho-D-gluconate. D-Glucono-1,5-lactone 6-phosphate + H2O <=> 6-Phospho-D-gluconate (R02035, EC 3.1.1.31). Catalysed by 6-phosphogluconolactonase: pg1 (BVwin_02890).
(3) 6-Phospho-D-gluconate => D-Ribulose 5-phosphate. Reaction R01528 or R10221. No gene is listed for this step.
(4) D-Ribulose 5-phosphate <=> D-Xylulose 5-phosphate. Reaction R01529 (rpe), as in step 4 of module M00007.
(5) From the product of step 3: D-Ribulose 5-phosphate <=> D-Ribose 5-phosphate. Reaction R01056 (rpiA), as in step 5 of module M00007.
(6) D-Ribose 5-phosphate + D-Xylulose 5-phosphate <=> Sedoheptulose 7-phosphate + D-Glyceraldehyde 3-phosphate. Reaction R01641 (tktB), as in step 3 of module M00007.
(7) Sedoheptulose 7-phosphate + D-Glyceraldehyde 3-phosphate <=> D-Erythrose 4-phosphate + D-Fructose 6-phosphate. Reaction R08575 (talC), as in step 2 of module M00007.
(8) D-Erythrose 4-phosphate + D-Xylulose 5-phosphate <=> D-Fructose 6-phosphate + D-Glyceraldehyde 3-phosphate. Reaction R01067 (tktB), as in step 1 of module M00007.
(9) D-Fructose 6-phosphate <=> alpha-D-Glucose 6-phosphate. alpha-D-Glucose 6-phosphate <=> D-Fructose 6-phosphate (R13199, EC 5.3.1.9). Catalysed by glucose-6-phosphate isomerase: pgi (BVwin_01240).
(10) alpha-D-Glucose 6-phosphate <=> beta-D-Glucose 6-phosphate (R02739, EC 5.3.1.9). Catalysed by glucose-6-phosphate isomerase: pgi.

Further reactions
Acetyl-CoA => Malonyl-CoA. ATP + Acetyl-CoA + HCO3- <=> ADP + Orthophosphate + Malonyl-CoA (R00742, EC 6.4.1.2). Catalysed by acetyl-CoA carboxylase, biotin carboxylase subunit: accC (BVwin_06710); acetyl-CoA carboxylase carboxyl transferase subunit alpha: accA (BVwin_14920); acetyl-CoA carboxylase carboxyl transferase subunit beta: accD (BVwin_00320); acetyl-CoA carboxylase biotin carboxyl carrier protein: accB (BVwin_06720).
Glycine => L-Serine. 5,10-Methylenetetrahydrofolate + Glycine + H2O <=> Tetrahydrofolate + L-Serine (R00945, EC 2.1.2.1). Catalysed by glycine hydroxymethyltransferase: glyA (BVwin_08170).
Acetate => Acetyl-CoA. ATP + Acetate + CoA <=> AMP + Diphosphate + Acetyl-CoA (R00235, EC 6.2.1.1). Catalysed by acetyl-CoA synthetase: acs (BVwin_13960).
Formate + Tetrahydrofolate => 10-Formyltetrahydrofolate. Tetrahydrofolate + Formate + ATP <=> ADP + Orthophosphate + 10-Formyltetrahydrofolate (R00943, EC 6.3.4.3). Catalysed by formate--tetrahydrofolate ligase: fhs (BVwin_01210).
10-Formyltetrahydrofolate => 5,10-Methenyltetrahydrofolate. 5,10-Methenyltetrahydrofolate + H2O <=> 10-Formyltetrahydrofolate + H+ (R01655, EC 3.5.4.9). Catalysed by methylenetetrahydrofolate dehydrogenase (NADP+) / methenyltetrahydrofolate cyclohydrolase: folD (BVwin_02920).
5,10-Methenyltetrahydrofolate => 5,10-Methylenetetrahydrofolate. 5,10-Methylenetetrahydrofolate + NADP+ <=> 5,10-Methenyltetrahydrofolate + NADPH (R01220, EC 1.5.1.5). Catalysed by methylenetetrahydrofolate dehydrogenase (NADP+) / methenyltetrahydrofolate cyclohydrolase: folD.
6-Phospho-D-gluconate => 2-Dehydro-3-deoxy-6-phospho-D-gluconate. 6-Phospho-D-gluconate <=> 2-Dehydro-3-deoxy-6-phospho-D-gluconate + H2O (R02036, EC 4.2.1.12). Catalysed by phosphogluconate dehydratase: edd (BVwin_02910).
3-Phosphonooxypyruvate => O-Phospho-L-serine. O-Phospho-L-serine + 2-Oxoglutarate <=> 3-Phosphonooxypyruvate + L-Glutamate (R04173, EC 2.6.1.52). Catalysed by phosphoserine aminotransferase: serC (BVwin_02760).
D-Ribose 5-phosphate <=> 5-Phospho-alpha-D-ribose 1-diphosphate. ATP + D-Ribose 5-phosphate <=> AMP + 5-Phospho-alpha-D-ribose 1-diphosphate (R01049, EC 2.7.6.1). Catalysed by ribose-phosphate pyrophosphokinase: prsA (BVwin_10130).
(Z)-But-2-ene-1,2,3-tricarboxylate <=> (2S,3R)-3-Hydroxybutane-1,2,3-tricarboxylate. (2S,3R)-3-Hydroxybutane-1,2,3-tricarboxylate <=> (Z)-But-2-ene-1,2,3-tricarboxylate + H2O (R04425, EC 4.2.1.99). Catalysed by aconitate hydratase A / 2-methylisocitrate dehydratase: acnA.
Pyruvate => Acetyl-CoA. Pyruvate + CoA + NAD+ <=> Acetyl-CoA + CO2 + NADH + H+ (R00209, EC 1.2.1.104). Catalysed by pyruvate dehydrogenase E1 component subunit alpha: pdhA (BVwin_05140); pyruvate dehydrogenase E1 component subunit beta: pdhB (BVwin_05150); dihydrolipoyl dehydrogenase: pdhD1, pdhD2; pyruvate dehydrogenase E2 component (dihydrolipoyllysine-residue acetyltransferase): pdhC (BVwin_05160).
2-Oxoglutarate => Succinyl-CoA. 2-Oxoglutarate + CoA + NAD+ <=> Succinyl-CoA + CO2 + NADH + H+ (R08549, EC 1.2.1.105). Catalysed by 2-oxoglutarate dehydrogenase E1 component: sucA; dihydrolipoyl dehydrogenase: pdhD1, pdhD2; 2-oxoglutarate dehydrogenase E2 component (dihydrolipoamide succinyltransferase): sucB.
alpha-D-Glucose 6-phosphate <=> beta-D-Fructose 6-phosphate (R02740, EC 5.3.1.9). Catalysed by glucose-6-phosphate isomerase: pgi.
L-Serine => Ammonia + Pyruvate. L-Serine <=> Pyruvate + Ammonia (R00220, EC 4.3.1.17, 4.3.1.19). Catalysed by L-serine dehydratase: sdaA (BVwin_03660); threonine dehydratase: ilvA (BVwin_05730).

Modules complete in this genome
Citrate cycle, first carbon oxidation, oxaloacetate => 2-oxoglutarate (M00010)
Citrate cycle, second carbon oxidation, 2-oxoglutarate => oxaloacetate (M00011)
Glycolysis, core module involving three-carbon compounds (M00002)
PRPP biosynthesis, ribose-5P => PRPP (M00005)
Pentose phosphate pathway, non-oxidative phase, fructose-6P => ribose-5P (M00007)
Citrate cycle (TCA cycle, Krebs cycle) (M00009)
Glycine cleavage system (M00621)
Pyruvate oxidation, pyruvate => acetyl-CoA (M00307)
CAM (Crassulacean acid metabolism), light (M00169)
